bg11-EX_photon_e:127.48-control_30Context_Model (extrevaro/e-merlin): genome-scale metabolic model of an organism or community that the file does not name
File bg11-EX_photon_e:127.48-control_30Context_Model.xml in the GitHub repository extrevaro/e-merlin.

The model has 726 reactions, 795 metabolites and 671 genes. Metabolites by compartment: cytosol 680, periplasm 56, extracellular space 49, thylakoid lumen 10.
The model file names no subsystems; reactions are grouped by the subsystem or pathway that their identifiers have in BiGG, VMH, KEGG or MetaCyc, so a group may be only a fragment of its pathway.

Subsystems (reactions, genes):
- Cell Envelope Biosynthesis: 71, 35
- Cofactor and Prosthetic Group Biosynthesis: 71, 73
- Nucleotide Salvage Pathway: 38, 28
- Fatty acid biosynthesis: 30, 9
- Arginine and proline metabolism: 28, 25
- Glycerophospholipid metabolism: 25, 7
- Glycolysis / Gluconeogenesis: 24, 33
- Galactolipids metabolism: 23, 2
- Purine and Pyrimidine Biosynthesis: 20, 20
- Porphyrin and chlorophyll metabolism: 20, 19
- Exchange and demand reactions: 19, 0
- Tyrosine, Tryptophan, and Phenylalanine Metabolism: 19, 21
- Transport, Outer Membrane Porin: 18, 5
- tRNA charging: 17, 18
- Alternate Carbon Metabolism: 17, 20
- Valine, leucine, and isoleucine metabolism: 17, 13
- Carotenoid biosynthesis: 13, 7
- Inorganic Ion Transport and Metabolism: 13, 48
- Threonine and Lysine Metabolism: 12, 12
- Folate Metabolism: 12, 11
- Pentose phosphate pathway: 12, 13
- Histidine metabolism: 11, 13
- Sulfolipid Biosynthesis: 10, 2
- Transport, Inner Membrane: 10, 24
- Ubiquinone and other pterpenoids biosynthesis: 7, 5
- Citric Acid Cycle: 6, 7
- Photosynthesis: 6, 76
- Membrane Lipid Metabolism: 6, 9
- Nitrogen metabolism: 6, 6
- Cysteine Metabolism: 6, 7
- Oxidative Phosphorylation: 6, 16
- Transport: 6, 25
- Pyruvate metabolism: 5, 5
- Methionine Metabolism: 5, 3
- Glutamate metabolism: 5, 7
- Lipopolysaccharide Biosynthesis / Recycling: 5, 5
- Alanine and Aspartate Metabolism: 4, 5
- Vitamins and Cofactor Biosynthesis: 4, 2
- Glycine and Serine Metabolism: 4, 4
- Riboflavin metabolism: 3, 3
- Amino Acid Metabolism: 3, 3
- Terpenoid backbone biosynthesis: 3, 2
- Glyoxylate Metabolism: 3, 6
- Fructose and mannose metabolism: 3, 5
- Methylglyoxal Metabolism: 3, 4
- Glyoxylate and dicarboxylate metabolism: 3, 3
- Starch and sucrose metabolism: 3, 3
- Anaplerotic Reactions: 3, 3
- Peptidoglycan biosynthesis: 3, 4
- Tyrosine metabolism: 2, 2
- Heme Degradation: 2, 3
- cyanophycin metabolism: 2, 2
- PHB byosynthesis: 2, 3
- Pyrimidine metabolism: 2, 3
- Purine metabolism: 2, 2
- Thiamine metabolism: 2, 3
- Glutathione metabolism: 2, 3
- Central Metabolism: 2, 3
- NAD Metabolism: 2, 2
- Nucleotides: 2, 2
- Cofactor biosynthesis: Vitamin B12: 2, 4
- Gluconeogenesis: 2, 2
- Polyprenyl Metabolism: 2, 1
- Transport: Thylakoid Membrane: 2, 1
- Glycogen and sucrose metabolism: 2, 2
- Steroid biosynthesis: 2, 1
- beta-Alanine metabolism: 1, 1
- Tryptophan metabolism: 1, 1
- ROS Detoxification: 1, 1
- Cofactor and Prosthetic Group Biosynthesis, Porphyrin and Chlorophyll Metabolism: 1, 2
- Nucleotide Metabolism: 1, 1
- IMP Biosynthesis: 1, 2
- Folate biosynthesis: 1, 1
- Glycerolipid metabolism: 1, 1
- Cholesterol metabolism: 1, 1
- Butanoate metabolism: 1, 2
- Inositol phosphate metabolism: 1, 2
- TCA cycle: 1, 1
- Aminosugar metabolism: 1, 1
- Tetrahydrobiopterin: 1, 1
- Carbon fixation: 1, 2
- Sulfur Cysteine and methionine metabolism: 1, 1
- Terpenoid Biosynthesis: 1, 1
- UREA CYCLE: 1, 7
- Phylloquinone biosynthesis: 1, 1
- Intracellular source/sink: 1, 0
- Biomass and maintenance functions: 1, 0
- Calvin cycle/Pentose phosphate pathway: 1, 1
- Photorespiration/Glyoxylate Degredation: 1, 1
- Amino acid metabolism: Cysteine and Methionine metabolism: 1, 1
- Intracellular demand: 1, 0
- Sterol Metabolism: 1, 1
- Phenylalanine metabolism: 1, 1
- Urea cycle/amino group metabolism: 1, 1
- Reactions with no subsystem: 1, 2
- Vitamin B6 metabolism: 1, 1
- Pyridoxine Metabolism: 1, 1

Biomass reaction Autotrophic Biomass Ecuation: 48.7499 H2O [cytosol] + 53.4862 ATP C10H12N5O13P3 [cytosol] + 0.000335 Nicotinamide adenine dinucleotide phosphate - reduced [cytosol] + 0.00011167 Nicotinamide adenine dinucleotide phosphate [cytosol] + 0.23149 L-Aspartate [cytosol] + 4.4667e-05 Nicotinamide adenine dinucleotide - reduced [cytosol] + 0.0017867 Nicotinamide adenine dinucleotide [cytosol] + 0.03327 Putrescine [cytosol] + 0.13259 GTP C10H12N5O14P3 [cytosol] + 0.000279 Acetyl-CoA [cytosol] + 0.0034222 Beta-Carotene [cytosol] + 3.1267e-05 Malonyl CoA C24H33N7O19P3S [cytosol] + 0.0029056 Zeaxanthin [cytosol] + 0.0025182 Echinenone [cytosol] + 0.27871 L-Glutamate [cytosol] + 0.000223 S-Adenosyl-L-methionine [cytosol] + 0.0001675 Coenzyme A [cytosol] + 0.090279 L-Methionine [cytosol] + 0.000223 10-Formyltetrahydrofolate [cytosol] + 0.00022333 Riboflavin C17H20N4O6 [cytosol] + 0.00022333 5,6,7,8-Tetrahydrofolate [cytosol] + 0.01136 Ammonium [cytosol] + 0.39075 L-Alanine [cytosol] + 0.25602 L-Glutamine [cytosol] + 0.021191 Chlorophyll a [cytosol] + 0.000223 Adenosylcobalamin [cytosol] + 0.0030293 Co2+ [cytosol] + 0.0015338 Digalactosyl-diacylglycerol(n-C16 1) [cytosol] + 7.8137e-05 1,2-Diacyl-3-beta-D-galactosyl-sn-glycerol (n-C18 0) [cytosol] + 0.0003552 Digalactosyl-diacylglycerol(n-C18 0) [cytosol] + 0.00072349 1,2-Diacyl-3-beta-D-galactosyl-sn-glycerol (n-C18 1) [cytosol] + 0.00046418 Digalactosyl-diacylglycerol(n-C18 1) [cytosol] + 0.00072349 1,2-Diacyl-3-beta-D-galactosyl-sn-glycerol (n-C18 1) [cytosol] + 0.13735 UTP C9H11N2O15P3 [cytosol] + 0.00046418 Digalactosyl-diacylglycerol(n-C18 1) [cytosol] + 0.1241 CTP C9H12N3O14P3 [cytosol] + 0.0096572 1,2-Diacyl-3-beta-D-galactosyl-sn-glycerol (n-C18 2) [cytosol] + 0.0053017 Digalactosyl-diacylglycerol(n-C18 2) [cytosol] + 0.014397 1,2-Diacyl-3-beta-D-galactosyl-sn-glycerol (n-C18 3) [cytosol] + 0.011532 Digalactosyl-diacylglycerol(n-C18 3) [cytosol] + 7.2349e-05 1,2-Diacyl-3-beta-D-galactosyl-sn-glycerol (n-C18 3) [cytosol] + 0.00015136 Digalactosyl-diacylglycerol(n-C18 3) [cytosol] + 0.00043409 1,2-Diacyl-3-beta-D-galactosyl-sn-glycerol (n-C18 4) [cytosol] + 0.000223 Chorismate [cytosol] + 0.00062563 Digalactosyl-diacylglycerol(n-C18 4) [cytosol] + 0.045834 L-Cysteine [cytosol] + 0.23195 L-Arginine [cytosol] + 0.1926 L-Lysine [cytosol] + 0.18658 L-Asparagine [cytosol] + 0.33982 Glycine [cytosol] + 0.0002233 5,10-Methylenetetrahydrofolate [cytosol] + 0.21031 Glycogen C6H10O5 [cytosol] + 0.024022 DCTP C9H12N3O13P3 [cytosol] + 0.030329 1,2-Diacyl-3-beta-D-galactosyl-sn-glycerol (n-C16) [cytosol] + 0.020767 Digalactosyl-diacylglycerol(n-C16) [cytosol] + 0.0017653 1,2-Diacyl-3-beta-D-galactosyl-sn-glycerol (n-C16 1) [cytosol] + 0.000223 Reduced glutathione [cytosol] + 0.0075733 Magnesium [cytosol] + 0.006816 Fe2+ [cytosol] + 0.00022333 Protoheme C34H30FeN4O4 [cytosol] + 0.000223 Heme O C49H56FeN4O5 [cytosol] + 0.0002233 Flavin adenine dinucleotide oxidized [cytosol] + 0.000223 Heme A C49H55FeN4O6 [cytosol] + 0.085649 L-Histidine [cytosol] + 0.024092 DGTP C10H12N5O13P3 [cytosol] + 0.026402 DTTP C10H13N2O14P3 [cytosol] + 0.026311 DATP C10H12N5O12P3 [cytosol] + 0.0016142 Gamma-Carotene [cytosol] + 0.28889 L-Isoleucine [cytosol] + 0.23611 L-Proline [cytosol] + 0.26713 L-Serine [cytosol] + 0.52501 L-Leucine [cytosol] + 0.025228 Peptidoglycan subunit of Synechocystis sp. PCC8603 [periplasm] + 0.025228 Lipid A Disaccharide [cytosol] + 5.353e-05 Undecaprenyl diphosphate [cytosol] + 0.0079965 Phosphatidylglycerol (dihexadecanoyl, n-C16:0) [cytosol] + 0.000223 5-Methyltetrahydrofolate [cytosol] + 0.00013632 Phosphatidylglycerol (dihexadec-9-enoyl, n-C16:1) [cytosol] + 0.00027416 Phosphatidylglycerol (dioctadecanoyl, n-C18:0) [cytosol] + 0.00051025 Phosphatidylglycerol (dioctadec-11-enoyl, n-C18:1) [cytosol] + 0.00051025 Phosphatidylglycerol (dioctadec-9-enoyl, n-C18 1) [cytosol] + 0.0051823 Phosphatidylglycerol (dioctadec-9-12-dienoyl, n-C18 2) [cytosol] + 1e-06 Phosphatidylglycerol (dioctadec-6-9-12-trienoyl, n-C18 3) [cytosol] + 0.0012947 Phosphatidylglycerol (dioctadec-9-12-15-trienoyl, n-C18 3) [cytosol] + 0.003787 Sulfate [cytosol] + 1e-06 Phosphatidylglycerol (dioctadec-6-9-12-15-tetraenoyl, n-C18 4) [cytosol] + 0.18473 L-Phenylalanine [cytosol] + 0.31019 L-Valine [cytosol] + 0.0067443 Spermidine [cytosol] + 0.0016444 Phylloquinone [cytosol] + 0.023887 Sulfoquinovosyldiacylglycerol (n-C16 0) [cytosol] + 0.0027596 Sulfoquinovosyldiacylglycerol (n-C16 1) [cytosol] + 0.00025246 Sulfoquinovosyldiacylglycerol (n-C18 3) [cytosol] + 0.00052434 Sulfoquinovosyldiacylglycerol (n-C18 0) [cytosol] + 0.0030684 Sulfoquinovosyldiacylglycerol (n-C18 1) [cytosol] + 0.0030684 Sulfoquinovosyldiacylglycerol (n-C18 1) [cytosol] + 0.0081564 Sulfoquinovosyldiacylglycerol (n-C18 2) [cytosol] + 0.00034956 Sulfoquinovosyldiacylglycerol (n-C18 3) [cytosol] + 1e-06 Sulfoquinovosyldiacylglycerol (n-C18 4) [cytosol] + 0.003787 Sodium [cytosol] + 9.8267e-05 Succinyl-CoA [cytosol] + 0.25278 L-Threonine [cytosol] + 0.13426 L-Tyrosine [cytosol] + 1.4478e-05 Gamma-Tocopherol [cytosol] + 0.00026324 Alpha-Tocopherol [cytosol] + 0.00022376 Delta-Tocopherol [cytosol] + 1.4478e-05 Beta-Tocopherol [cytosol] + 0.1692 Potassium [cytosol] + 0.071297 L-Tryptophan [cytosol] + 0.0030293 Molybdate [cytosol] + 0.006816 Iron (Fe3+) [cytosol] + 0.003029 Manganese [cytosol] + 0.003008 Copper [cytosol] + 0.003008 Zinc [cytosol] + 0.004512 Calcium [cytosol] => 53.35 ADP C10H12N5O10P2 [cytosol] + 53.35 H+ [cytosol] + 0.63107 Diphosphate [cytosol] + 53.3462 Phosphate [cytosol]